One subsystem of SRR9219936.asm1 (Gibbons-Lab/2021_microbiome_course_data), a genome-scale metabolic model of an organism or community that the file does not name: 8 reactions and 8 genes.
The model file names no subsystems; reactions are grouped by the subsystem or pathway that their identifiers have in BiGG, VMH, KEGG or MetaCyc, so a group may be only a fragment of its pathway.

reaction | equation | compartment | EC | gene rule | PMID
Anthranilate synthase 2 | Chorismate + Ammonium => Anthranilate + H2O + H+ + Pyruvate | cytosol | 4.1.3.27 | k141_1481_29 or k141_232_67 or (k141_1481_29 and k141_1481_30) or (k141_1481_29 and k141_232_67) | -
Prephenate transaminase | L-Glutamate + H+ + Prephenate <=> L-Arogenate + 2-Oxoglutarate | cytosol | - | k141_1637_47 | -
L-Arogenate hydro-lyase | L-Arogenate => CO2 + H2O + L-Phenylalanine | cytosol | 4.2.1.51, 4.2.1.91 | k141_1820_28 | -
Phenylalanine racemase | L-Phenylalanine <=> D-phenylalanine + 2 H+ | cytosol | - | - | -
Quinate dehydrogenase  pyrroloquinoline quinone | Pyrroloquinoline-quinone + Quinate <=> 3-Dehydroquinate + Reduced pyrroloquinoline-quinone | cytosol | 1.1.5.8, 1.1.99.25 | k141_1209_187 | -
Quinate dehydrogenase  NADP | NADP+ + Quinate <=> 3-Dehydroquinate + H+ + NADPH | cytosol | - | k141_920_6 | -
QSDH | Pyrroloquinoline-quinone + Shikimate <=> 3-Dehydroshikimate + Reduced pyrroloquinoline-quinone | cytosol | - | k141_1209_187 | -
SKDH_1 | 3-Dehydroshikimate + H+ + NADH => NAD+ + Shikimate | cytosol | - | k141_1625_106 | -

Subsystem: Phenylalanine, tyrosine and tryptophan biosynthesis